A KEGG organism pathway
Organism: Bacillus thuringiensis serovar kurstaki HD-1 (Prokaryotes > Bacteria > Bacilli > Bacillus) (part 5 of 8)
Genes are placed on KEGG's reference pathway by orthology. The organism may not use every step.

Reaction sequence 69 (genes listed for only part of it)
Step 6: Hypoxanthine <=> Xanthine. Reaction R01768 or R01769. No gene is listed for this step.
Step 7: Xanthine <=> Urate. Reaction R02103 or R02107. No gene is listed for this step.

Reaction sequence 70 (genes listed for only part of it)
Step 1: Pyruvate <=> (R)-2-Methylmalate. Reaction R07399. No gene is listed for this step.
Step 2: (R)-2-Methylmalate <=> 2-Methylmaleate. (R)-2-Methylmalate <=> 2-Methylmaleate + H2O (R03896, EC 4.2.1.35). Catalysed by 3-isopropylmalate/(R)-2-methylmalate dehydratase large subunit: BTK_08305; 3-isopropylmalate/(R)-2-methylmalate dehydratase small subunit: leuD.
Step 3: 2-Methylmaleate <=> D-erythro-3-Methylmalate. 2-Methylmaleate + H2O <=> D-erythro-3-Methylmalate (R03898, EC 4.2.1.35). Catalysed by 3-isopropylmalate/(R)-2-methylmalate dehydratase large subunit: BTK_08305; 3-isopropylmalate/(R)-2-methylmalate dehydratase small subunit: leuD.
Step 4: D-erythro-3-Methylmalate <=> 2-Oxobutanoate. 2-Oxobutanoate + CO2 + NADH + H+ <=> D-erythro-3-Methylmalate + NAD+ (R00994, EC 1.1.1.85). Catalysed by 3-isopropylmalate dehydrogenase: BTK_08300.

Reaction sequence 71 (genes listed for only part of it)
Step 1: 3-Phospho-D-glycerate <=> 3-Phosphonooxypyruvate. 3-Phospho-D-glycerate + NAD+ <=> 3-Phosphonooxypyruvate + NADH + H+ (R01513, EC 1.1.1.95). Catalysed by D-3-phosphoglycerate dehydrogenase / 2-oxoglutarate reductase: BTK_13690.
Step 2: 3-Phosphonooxypyruvate <=> O-Phospho-L-serine. O-Phospho-L-serine + 2-Oxoglutarate <=> 3-Phosphonooxypyruvate + L-Glutamate (R04173, EC 2.6.1.52). Catalysed by phosphoserine aminotransferase: BTK_13685.
Step 3: O-Phospho-L-serine <=> L-Serine. Reaction R00582. No gene is listed for this step.

Reaction sequence 72 (genes listed for only part of it)
Step 1: Triacylglycerol <=> 1,2-Diacyl-sn-glycerol. Triacylglycerol + H2O <=> 1,2-Diacyl-sn-glycerol + Fatty acid (R02250, EC 3.1.1.3). Catalysed by triacylglycerol lipase: BTK_16765, BTK_25545.
Step 2: 1,2-Diacyl-sn-glycerol <=> 1-Acylglycerol. 1,2-Diacyl-sn-glycerol + H2O <=> 1-Acylglycerol + Fatty acid (R02687, EC 3.1.1.3). Catalysed by triacylglycerol lipase: BTK_16765, BTK_25545.
Step 3: 1-Acylglycerol <=> Glycerol. Reaction R01351. No gene is listed for this step.

Reaction sequence 73
Step 1: Starch <=> D-Glucose 1-phosphate. Starch + Orthophosphate <=> Amylose + D-Glucose 1-phosphate (R02111, EC 2.4.1.1). Catalysed by glycogen phosphorylase: BTK_25555; pullulanase: BTK_16145, BTK_24705.
Step 2: D-Glucose 1-phosphate <=> D-Glucose 6-phosphate (R08639, EC 5.4.2.2). Catalysed by phosphoglucomutase: BTK_25730.

Reaction sequence 74 (genes listed for only part of it)
Step 1: GMP <=> Guanosine. GMP + H2O <=> Guanosine + Orthophosphate (R01227, EC 3.1.3.5). Catalysed by 5'-nucleotidase: BTK_19570, BTK_21665, BTK_26410; 5'-nucleotidase / UDP-sugar diphosphatase: BTK_14120.
Step 2: Guanosine <=> Guanine. Guanosine + Orthophosphate <=> Guanine + alpha-D-Ribose 1-phosphate (R02147, EC 2.4.2.1). Catalysed by purine-nucleoside phosphorylase: BTK_21595; purine-nucleoside phosphorylase: deoD; purine-nucleoside/S-methyl-5'-thioadenosine phosphorylase / adenosine deaminase: BTK_20600.
Step 3: Guanine <=> Xanthine. Reaction R01676. No gene is listed for this step.
Step 4: Xanthine <=> Urate. Reaction R02103 or R02107. No gene is listed for this step.

Reaction sequence 75 (genes listed for only part of it)
Step 1: D-Glucose 1-phosphate <=> CDP-glucose. CTP + D-Glucose 1-phosphate <=> Diphosphate + CDP-glucose (R00956, EC 2.7.7.33). Catalysed by glucose-1-phosphate cytidylyltransferase: BTK_17820, BTK_18575.
Step 2: CDP-glucose <=> CDP-4-dehydro-6-deoxy-D-glucose. CDP-glucose <=> CDP-4-dehydro-6-deoxy-D-glucose + H2O (R02426, EC 4.2.1.45). Catalysed by CDP-glucose 4,6-dehydratase: BTK_17825, BTK_18590.
Step 3: CDP-4-dehydro-6-deoxy-D-glucose <=> CDP-4-dehydro-3,6-dideoxy-D-glucose. Reaction R03391 or R03392. No gene is listed for this step.
Step 4: CDP-4-dehydro-3,6-dideoxy-D-glucose <=> CDP-abequose. Reaction R08711. No gene is listed for this step.

Reaction sequence 76 (genes listed for only part of it)
Step 1: UDP-glucose <=> UDP-glucuronate. UDP-glucose + H2O + 2 NAD+ <=> UDP-glucuronate + 2 NADH + 2 H+ (R00286, EC 1.1.1.22). Catalysed by UDPglucose 6-dehydrogenase: BTK_27540, BTK_27875.
Step 2: UDP-glucuronate <=> UDP-D-xylose. UDP-glucuronate <=> UDP-D-xylose + CO2 (R01384, EC 4.1.1.35). Catalysed by UDP-glucuronate decarboxylase: BTK_17835.
Step 3: UDP-D-xylose <=> UDP-L-arabinose. Reaction R01473. No gene is listed for this step.

Reaction sequence 77 (genes listed for only part of it)
Step 1: D-Mannose <=> D-Mannose 6-phosphate. Reaction R01326. No gene is listed for this step.
Step 2: D-Mannose 6-phosphate <=> D-Mannose 1-phosphate (R01818, EC 5.4.2.8). Catalysed by mannose-1-phosphate guanylyltransferase / phosphomannomutase: BTK_22525.
Step 3: D-Mannose 1-phosphate <=> GDP-mannose. GTP + D-Mannose 1-phosphate <=> Diphosphate + GDP-mannose (R00885, EC 2.7.7.13). Catalysed by mannose-1-phosphate guanylyltransferase / phosphomannomutase: BTK_22525.

Further reactions
  Propenoyl-CoA <=> Propanoyl-CoA. Propanoyl-CoA + NADP+ <=> Propenoyl-CoA + NADPH + H+ (R00919, EC 1.3.1.-). Catalysed by acrylyl-CoA reductase (NADPH): BTK_04570.
  (S)-Methylmalonyl-CoA <=> (R)-Methylmalonyl-CoA. (R)-Methylmalonyl-CoA <=> (S)-Methylmalonyl-CoA (R02765, EC 5.1.99.1). Catalysed by methylmalonyl-CoA/ethylmalonyl-CoA epimerase: BTK_10495.
  7,9,12-Octaketide intermediate 3 <=> Octaketide bicyclic intermediate. 7,9,12-Octaketide intermediate 3 <=> Octaketide bicyclic intermediate + H2O (R09305, EC 4.-.-.-). Catalysed by cyclase: BTK_30119.
  Catechol <=> 2-Hydroxymuconate semialdehyde. Catechol + Oxygen <=> 2-Hydroxymuconate semialdehyde (R00816, EC 1.13.11.2). Catalysed by catechol 2,3-dioxygenase: BTK_18705, BTK_22990.
  2-Hydroxymuconate <=> gamma-Oxalocrotonate (R03966, EC 5.3.2.6). Catalysed by 4-oxalocrotonate tautomerase: BTK_28540.
  Acetaldehyde <=> Acetyl-CoA. Acetaldehyde + CoA + NAD+ <=> Acetyl-CoA + NADH + H+ (R00228, EC 1.2.1.10). Catalysed by acetaldehyde dehydrogenase / alcohol dehydrogenase: BTK_23045.
  4-Methylcatechol <=> 2-Hydroxy-5-methyl-cis,cis-muconic semialdehyde. 4-Methylcatechol + Oxygen <=> 2-Hydroxy-5-methyl-cis,cis-muconic semialdehyde (R05295, EC 1.13.11.2). Catalysed by catechol 2,3-dioxygenase: BTK_18705, BTK_22990.
  2-Hydroxy-5-methyl-cis,cis-muconate <=> 2-Oxo-5-methyl-cis-muconate (R05389, EC 5.3.2.6). Catalysed by 4-oxalocrotonate tautomerase: BTK_28540.
  3-Oxo-OPC8-CoA <=> OPC6-CoA. OPC6-CoA + Acetyl-CoA <=> CoA + 3-Oxo-OPC8-CoA (R07891, EC 2.3.1.16). Catalysed by acetyl-CoA acyltransferase: BTK_26540.
  3-Oxo-OPC6-CoA <=> OPC4-CoA. OPC4-CoA + Acetyl-CoA <=> CoA + 3-Oxo-OPC6-CoA (R07895, EC 2.3.1.16). Catalysed by acetyl-CoA acyltransferase: BTK_26540.
  3-Oxo-OPC4-CoA <=> (+)-7-Isojasmonic acid CoA. (+)-7-Isojasmonic acid CoA + Acetyl-CoA <=> CoA + 3-Oxo-OPC4-CoA (R07899, EC 2.3.1.16). Catalysed by acetyl-CoA acyltransferase: BTK_26540.
  Pyruvate <=> Oxaloacetate. ATP + Pyruvate + HCO3- <=> ADP + Orthophosphate + Oxaloacetate (R00344, EC 6.4.1.1). Catalysed by pyruvate carboxylase: BTK_20835.
  Acetoacetyl-CoA <=> (R)-3-Hydroxybutanoyl-CoA. (R)-3-Hydroxybutanoyl-CoA + NADP+ <=> Acetoacetyl-CoA + NADPH + H+ (R01977, EC 1.1.1.36). Catalysed by acetoacetyl-CoA reductase: BTK_07875.
  (R)-3-Hydroxybutanoyl-CoA <=> Crotonoyl-CoA. (R)-3-Hydroxybutanoyl-CoA <=> Crotonoyl-CoA + H2O (R03027, EC 4.2.1.55). Catalysed by 3-hydroxybutyryl-CoA dehydratase: BTK_07855.
  (2S)-Ethylmalonyl-CoA <=> (2R)-Ethylmalonyl-CoA (R09979, EC 5.1.99.1). Catalysed by methylmalonyl-CoA/ethylmalonyl-CoA epimerase: BTK_10495.
  2-Oxoglutarate <=> L-Glutamate. L-Glutamate + NADP+ + H2O <=> 2-Oxoglutarate + Ammonia + NADPH + H+ (R00248, EC 1.4.1.13). Catalysed by glutamate synthase (NADPH) large chain: BTK_03040.
  D-Erythrose 4-phosphate + Glycerone phosphate <=> Sedoheptulose 1,7-bisphosphate. Sedoheptulose 1,7-bisphosphate <=> Glycerone phosphate + D-Erythrose 4-phosphate (R01829, EC 4.1.2.13). Catalysed by fructose-bisphosphate aldolase, class II: BTK_28250.
  5-Aminopentanoate <=> 5-Oxopentanoate. 5-Aminopentanoate + 2-Oxoglutarate <=> 5-Oxopentanoate + L-Glutamate (R02274, EC 2.6.1.48). Catalysed by 4-aminobutyrate aminotransferase / (S)-3-amino-2-methylpropionate transaminase / 5-aminovalerate transaminase: BTK_01985.
  5-Oxopentanoate <=> Glutarate. 5-Oxopentanoate + NAD+ + H2O <=> Glutarate + NADH + H+ (R02401, EC 1.2.1.20). Catalysed by succinate-semialdehyde dehydrogenase / glutarate-semialdehyde dehydrogenase: BTK_01995.
  L-Lysine <=> D-Lysine (R00460, EC 5.1.1.10). Catalysed by amino-acid racemase: BTK_12215, BTK_24965.
  D-Glycerate <=> 2-Phospho-D-glycerate. D-Glycerate + ATP <=> 2-Phospho-D-glycerate + ADP (R08572, EC 2.7.1.165). Catalysed by glycerate 2-kinase: BTK_00780.
  2-Phosphoglycolate <=> Glycolate. 2-Phosphoglycolate + H2O <=> Glycolate + Orthophosphate (R01334, EC 3.1.3.18). Catalysed by phosphoglycolate phosphatase: BTK_01980, BTK_12265.
  Glycolate + Oxygen <=> Glyoxylate + Hydrogen peroxide (R00475, EC 1.1.3.15). Catalysed by glycolate dehydrogenase FAD-linked subunit: BTK_07780; glycolate dehydrogenase iron-sulfur subunit: BTK_07775.
  Uridine <=> alpha-D-Ribose 1-phosphate. Uridine + Orthophosphate <=> Uracil + alpha-D-Ribose 1-phosphate (R01876, EC 2.4.2.2). Catalysed by pyrimidine-nucleoside phosphorylase: BTK_10425, BTK_21590.
  D-Ribulose 1-phosphate <=> Glycerone phosphate. D-Ribulose 1-phosphate <=> Glycerone phosphate + Glycolaldehyde (R12696, EC 4.1.2.17). Catalysed by L-fuculose-phosphate aldolase: BTK_02375.
  2-Methoxy-6-all-trans-polyprenyl-1,4-benzoquinol <=> 5-Methoxy-2-methyl-3-(all-trans-polyprenyl)benzene-1,4-diol. S-Adenosyl-L-methionine + 2-Methoxy-6-all-trans-polyprenyl-1,4-benzoquinol <=> S-Adenosyl-L-homocysteine + 5-Methoxy-2-methyl-3-(all-trans-polyprenyl)benzene-1,4-diol (R09737, EC 2.1.1.201). Catalysed by demethylmenaquinone methyltransferase / 2-methoxy-6-polyprenyl-1,4-benzoquinol methylase: ubiE.
  Cob(II)yrinate a,c diamide <=> Adenosyl cobyrinate a,c diamide. 2 ATP + 2 Cob(II)yrinate a,c diamide + [Reduced NADPH---hemoprotein reductase] <=> 2 Triphosphate + 2 Adenosyl cobyrinate a,c diamide + [Oxidized NADPH---hemoprotein reductase] (R12184, EC 2.5.1.17). Catalysed by cob(I)alamin adenosyltransferase: BTK_08680.
  (3S)-3-Hydroxyadipyl-CoA <=> 3-Oxoadipyl-CoA. (3S)-3-Hydroxyadipyl-CoA + NAD+ <=> 3-Oxoadipyl-CoA + NADH + H+ (R06941, EC 1.1.1.157). Catalysed by 3-hydroxybutyryl-CoA dehydrogenase: BTK_28290, BTK_28340, BTK_29499.
  3-Oxoadipyl-CoA <=> Succinyl-CoA. Succinyl-CoA + Acetyl-CoA <=> CoA + 3-Oxoadipyl-CoA (R00829, EC 2.3.1.16). Catalysed by acetyl-CoA acyltransferase: BTK_26540.
  3,4-Dihydroxy-L-phenylalanine <=> 4,5-seco-Dopa. 3,4-Dihydroxy-L-phenylalanine + Oxygen <=> 4,5-seco-Dopa (R08836, EC 1.13.11.-). Catalysed by 4,5-DOPA dioxygenase extradiol: BTK_10300.
  Oxaloacetate <=> L-Aspartate. L-Aspartate + 2-Oxoglutarate <=> Oxaloacetate + L-Glutamate (R00355, EC 2.6.1.1). Catalysed by aspartate aminotransferase: BTK_09035.
  N-Acetyl-L-citrulline <=> L-Citrulline. N-Acetyl-L-citrulline + H2O <=> Acetate + L-Citrulline (R09107, EC 3.5.1.16). Catalysed by acetylornithine deacetylase: BTK_12580.
  Anthraniloyl-CoA <=> 2-Methylquinolin-4-ol. Anthraniloyl-CoA + 2 Malonyl-CoA <=> 2-Methylquinolin-4-ol + 3 CO2 + 3 CoA (R12049, EC 2.3.1.-). Catalysed by acyl carrier protein: acpP (BTK_20345).
  Indoleglycerol phosphate <=> Indole. Indoleglycerol phosphate <=> Indole + D-Glyceraldehyde 3-phosphate (R02340, EC 4.2.1.20). Catalysed by tryptophan synthase alpha chain: trpA; tryptophan synthase beta chain: BTK_07505.
  2,3,4,5-Tetrahydrodipicolinate <=> LL-2,6-Diaminoheptanedioate. LL-2,6-Diaminoheptanedioate + 2-Oxoglutarate <=> 2,3,4,5-Tetrahydrodipicolinate + L-Glutamate + H2O (R07613, EC 2.6.1.83). Catalysed by LL-diaminopimelate aminotransferase: BTK_15265.
  Acetate <=> Acetyl-CoA. ATP + Acetate + CoA <=> AMP + Diphosphate + Acetyl-CoA (R00235, EC 6.2.1.1). Catalysed by acetyl-CoA synthetase: BTK_17105, BTK_24380, BTK_24475.
  5,10-Methylenetetrahydrofolate <=> 5-Methyltetrahydrofolate. 5-Methyltetrahydrofolate + NAD+ <=> 5,10-Methylenetetrahydrofolate + NADH + H+ (R07168, EC 1.5.1.54). Catalysed by methionine synthase / methylenetetrahydrofolate reductase (NADH): BTK_22460.
  2-Oxo-3-hydroxy-4-phosphobutanoate <=> O-Phospho-4-hydroxy-L-threonine. O-Phospho-4-hydroxy-L-threonine + 2-Oxoglutarate <=> 2-Oxo-3-hydroxy-4-phosphobutanoate + L-Glutamate (R05085, EC 2.6.1.52). Catalysed by phosphoserine aminotransferase: BTK_13685.
  L-4-Hydroxyphenylglycine + L-Arginine + L-Serine <=> Nocardicin G. 5 ATP + 3 L-4-Hydroxyphenylglycine + L-Arginine + L-Serine + H2O <=> 5 AMP + 5 Diphosphate + Nocardicin G + L-4-Hydroxyphenylglycyl-L-arginine (R10880). Catalysed by MbtH protein: BTK_12880.
  2-Dehydro-3-deoxy-D-gluconate <=> 2-Dehydro-3-deoxy-6-phospho-D-gluconate. ATP + 2-Dehydro-3-deoxy-D-gluconate <=> ADP + 2-Dehydro-3-deoxy-6-phospho-D-gluconate (R01541, EC 2.7.1.45). Catalysed by 2-dehydro-3-deoxygluconokinase: BTK_25430.
  D-Glyceraldehyde 3-phosphate <=> 3-Phospho-D-glycerate. D-Glyceraldehyde 3-phosphate + NADP+ + H2O <=> 3-Phospho-D-glycerate + NADPH + H+ (R01058, EC 1.2.1.9). Catalysed by glyceraldehyde-3-phosphate dehydrogenase (NADP+): BTK_04890, BTK_21295.
  L-Serine <=> O-Phospho-L-serine. ATP + L-Serine <=> ADP + O-Phospho-L-serine (R12344, EC 2.7.1.225). Catalysed by L-serine kinase (ATP) / ParB family transcriptional regulator, heme-responsive regulator: BTK_29574.
  O-Phospho-L-serine <=> N-[(2S)-2-Amino-2-carboxyethyl]-L-glutamate. O-Phospho-L-serine + L-Glutamate <=> N-[(2S)-2-Amino-2-carboxyethyl]-L-glutamate + Orthophosphate (R11705, EC 2.5.1.140). Catalysed by N-(2-amino-2-carboxyethyl)-L-glutamate synthase: BTK_29564.
  Thiamin monophosphate <=> Thiamine. Thiamin monophosphate + H2O <=> Thiamine + Orthophosphate (R02135, EC 3.1.3.1, 3.1.3.100). Catalysed by alkaline phosphatase: BTK_14790, BTK_22915; ribosome biogenesis GTPase / thiamine phosphate phosphatase: BTK_10990, BTK_20405.
  Thiamine <=> Thiamin diphosphate. ATP + Thiamine <=> AMP + Thiamin diphosphate (R00619, EC 2.7.6.2). Catalysed by thiamine pyrophosphokinase: BTK_20395.
  UDP-N-acetyl-alpha-D-glucosamine <=> UDP-2-acetamido-2,6-dideoxy-beta-L-arabino-hexos-4-ulose. UDP-N-acetyl-alpha-D-glucosamine <=> UDP-2-acetamido-2,6-dideoxy-beta-L-arabino-hexos-4-ulose + H2O (R09697, EC 4.2.1.115). Catalysed by UDP-N-acetylglucosamine 4,6-dehydratase: BTK_19850.
  2-trans,6-trans-Farnesal <=> Farnesoic acid. 2-trans,6-trans-Farnesal + NAD+ + H2O <=> Farnesoic acid + NADH + H+ (R08146, EC 1.2.1.3). Catalysed by aldehyde dehydrogenase (NAD+): BTK_07720, BTK_15610, BTK_18820.
  L-Threonine <=> 2-Oxobutanoate. L-Threonine <=> 2-Oxobutanoate + Ammonia (R00996, EC 4.3.1.19). Catalysed by threonine dehydratase: BTK_10270, BTK_13310.
  7,8-Dihydroneopterin 3'-triphosphate <=> 6-Pyruvoyltetrahydropterin. 7,8-Dihydroneopterin 3'-triphosphate <=> 6-Pyruvoyltetrahydropterin + Triphosphate (R04286, EC 4.2.3.12). Catalysed by 6-pyruvoyltetrahydropterin/6-carboxytetrahydropterin synthase: BTK_08010.
  (2S)-3-Sulfolactaldehyde <=> (S)-3-Sulfolactate. (2S)-3-Sulfolactaldehyde + NADP+ + H2O <=> (S)-3-Sulfolactate + NADPH + H+ (R11678, EC 1.2.1.97). Catalysed by 3-sulfolactaldehyde dehydrogenase: BTK_12540.
  Ammonia <=> L-Glutamine. ATP + L-Glutamate + Ammonia <=> ADP + Orthophosphate + L-Glutamine (R00253, EC 6.3.1.2). Catalysed by glutamine synthetase: BTK_19615.
  (2R)-3-Sulfolactate <=> 3-Sulfopyruvate. (2R)-3-Sulfolactate + NAD+ <=> 3-Sulfopyruvate + NADH + H+ (R07136, EC 1.1.1.37). Catalysed by malate dehydrogenase: BTK_24100.
  L-Arginine <=> L-Ornithine + Urea. L-Arginine + H2O <=> L-Ornithine + Urea (R00551, EC 3.5.3.1). Catalysed by arginase: BTK_00785.
  Propanoyl-CoA <=> Propenoyl-CoA. Electron-transferring flavoprotein + Propanoyl-CoA <=> Reduced electron-transferring flavoprotein + Propenoyl-CoA (R04432, EC 1.3.8.1). Catalysed by butyryl-CoA dehydrogenase: BTK_28280, BTK_28330.
  3-Oxopropanoate <=> Acetyl-CoA. 3-Oxopropanoate + CoA + NAD+ <=> Acetyl-CoA + CO2 + NADH + H+ (R00705, EC 1.2.1.18, 1.2.1.27). Catalysed by malonate-semialdehyde dehydrogenase (acetylating) / methylmalonate-semialdehyde dehydrogenase: BTK_12795.
  3-Oxopropanoate <=> Acetyl-CoA. 3-Oxopropanoate + CoA + NADP+ <=> Acetyl-CoA + CO2 + NADPH + H+ (R00706, EC 1.2.1.18). Catalysed by malonate-semialdehyde dehydrogenase (acetylating) / methylmalonate-semialdehyde dehydrogenase: BTK_12795.
  O-Phospho-L-homoserine <=> L-Threonine. O-Phospho-L-homoserine + H2O <=> L-Threonine + Orthophosphate (R01466, EC 4.2.3.1). Catalysed by threonine synthase: BTK_10765.
  Acetoacetate <=> (R)-3-Hydroxybutanoate. (R)-3-Hydroxybutanoate + NAD+ <=> Acetoacetate + NADH + H+ (R01361, EC 1.1.1.30). Catalysed by 3-hydroxybutyrate dehydrogenase: BTK_21250.
  L-Serine <=> Pyruvate. L-Serine <=> Pyruvate + Ammonia (R00220, EC 4.3.1.17, 4.3.1.19). Catalysed by L-serine dehydratase: BTK_17290, BTK_17295, BTK_21850, BTK_21855; threonine dehydratase: BTK_10270, BTK_13310.
  3-Aminopropanal <=> beta-Alanine. 3-Aminopropanal + NAD+ + H2O <=> beta-Alanine + NADH + H+ (R00904, EC 1.2.1.3). Catalysed by aldehyde dehydrogenase (NAD+): BTK_07720, BTK_15610, BTK_18820.
  8-Amino-7-(carboxyamino)nonanoate <=> Dethiobiotin. 8-Amino-7-(carboxyamino)nonanoate + ATP <=> Dethiobiotin + ADP + Orthophosphate (R12934, EC 6.3.3.3). Catalysed by dethiobiotin synthetase: bioD.
  UDP-N-acetyl-alpha-D-glucosamine <=> UDP-N-acetyl-2-amino-2-deoxy-D-glucuronate. UDP-N-acetyl-alpha-D-glucosamine + 2 NAD+ + H2O <=> UDP-N-acetyl-2-amino-2-deoxy-D-glucuronate + 2 NADH + 2 H+ (R00421, EC 1.1.1.136). Catalysed by UDP-N-acetyl-D-glucosamine dehydrogenase: BTK_02925.
  Decaprenol phosphate + UDP-N-acetyl-D-glucosamine <=> GlcNAc-pyrophosphoryldecaprenol. UDP-N-acetyl-D-glucosamine + Decaprenol phosphate <=> UMP + GlcNAc-pyrophosphoryldecaprenol (R12075, EC 2.7.8.35). Catalysed by UDP-GlcNAc:undecaprenyl-phosphate/decaprenyl-phosphate GlcNAc-1-phosphate transferase: BTK_27545.
  1D-myo-Inositol 3-phosphate <=> myo-Inositol. 1D-myo-Inositol 3-phosphate + H2O <=> myo-Inositol + Orthophosphate (R01187, EC 3.1.3.25). Catalysed by myo-inositol-1(or 4)-monophosphatase: BTK_20890.
  Glycerone <=> Glycerone phosphate. ATP + Glycerone <=> ADP + Glycerone phosphate (R01011, EC 2.7.1.29). Catalysed by triose/dihydroxyacetone kinase / FAD-AMP lyase (cyclizing): BTK_05660.
  gamma-L-Glutamylputrescine <=> gamma-Glutamyl-gamma-aminobutyraldehyde. gamma-L-Glutamylputrescine + H2O + Oxygen <=> gamma-Glutamyl-gamma-aminobutyraldehyde + Ammonia + Hydrogen peroxide (R07415, EC 1.4.3.-). Catalysed by gamma-glutamylputrescine oxidase: BTK_02475.
  UDP-alpha-D-galactose <=> UDP-glucose. UDP-glucose <=> UDP-alpha-D-galactose (R00291, EC 5.1.3.2). Catalysed by UDP-glucose 4-epimerase: BTK_01770, BTK_02930, BTK_28920.
  1-Acyl-sn-glycerol 3-phosphate <=> Phosphatidate. Phosphatidate + CoA <=> 1-Acyl-sn-glycerol 3-phosphate + Acyl-CoA (R02241, EC 2.3.1.51). Catalysed by 1-acyl-sn-glycerol-3-phosphate acyltransferase: BTK_00990, BTK_01005, BTK_12305.
  [Lipoyl-carrier protein E2]-N6-octanoyl-L-lysine <=> Enzyme N6-(dihydrolipoyl)lysine. [Lipoyl-carrier protein E2]-N6-octanoyl-L-lysine + [Fe-S] cluster scaffold protein carrying a [4Fe-4S]2+ cluster + 2 S-Adenosyl-L-methionine + 2 Reduced [2Fe-2S] ferredoxin + 8 H+ <=> Enzyme N6-(dihydrolipoyl)lysine + [Fe-S] cluster scaffold protein + 2 Hydrogen sulfide + 4 Fe2+ + 2 L-Methionine + 2 5'-Deoxyadenosine + 2 Oxidized [2Fe-2S] ferredoxin (R12423, EC 2.8.1.8). Catalysed by lipoyl synthase: BTK_26390.
  2,5-Dioxopentanoate <=> 2-Oxoglutarate. 2,5-Dioxopentanoate + NADP+ + H2O <=> 2-Oxoglutarate + NADPH + H+ (R00264, EC 1.2.1.3). Catalysed by aldehyde dehydrogenase (NAD+): BTK_07720, BTK_15610, BTK_18820.
  Chorismate <=> Prephenate (R01715, EC 5.4.99.5). Catalysed by 3-deoxy-7-phosphoheptulonate synthase / chorismate mutase: BTK_14995, BTK_24580.
  Prephenate <=> Phenylpyruvate. Prephenate <=> Phenylpyruvate + H2O + CO2 (R01373, EC 4.2.1.51). Catalysed by prephenate dehydratase: BTK_23370.
  Phenylpyruvate <=> L-Phenylalanine. L-Phenylalanine + 2-Oxoglutarate <=> Phenylpyruvate + L-Glutamate (R00694, EC 2.6.1.1, 2.6.1.9). Catalysed by aspartate aminotransferase: BTK_09035; histidinol-phosphate aminotransferase: BTK_08885, BTK_15005.
  Prephenate <=> 3-(4-Hydroxyphenyl)pyruvate. Prephenate + NAD+ <=> 3-(4-Hydroxyphenyl)pyruvate + CO2 + NADH + H+ (R01728, EC 1.3.1.12). Catalysed by prephenate dehydrogenase: BTK_15010.
  alpha-D-Glucose 6-phosphate <=> D-Glucose 1-phosphate. D-Glucose 1-phosphate <=> alpha-D-Glucose 6-phosphate (R00959, EC 5.4.2.2). Catalysed by phosphoglucomutase: BTK_25730.
  L-Ornithine <=> D-Ornithine (R00672, EC 5.1.1.10). Catalysed by amino-acid racemase: BTK_12215, BTK_24965.
  L-Arogenate <=> L-Phenylalanine. L-Arogenate <=> L-Phenylalanine + H2O + CO2 (R00691, EC 4.2.1.51). Catalysed by prephenate dehydratase: BTK_23370.
  L-Glutamate 5-semialdehyde <=> L-Glutamate. L-Glutamate 5-semialdehyde + NADP+ + H2O <=> L-Glutamate + NADPH + H+ (R13148, EC 1.2.1.88). Catalysed by 1-pyrroline-5-carboxylate dehydrogenase: BTK_01905.
  Nitrate <=> Nitrite. Nitrate + Hydroquinone <=> Nitrite + Quinone + H2O (R09497, EC 1.7.5.1). Catalysed by nitrate reductase / nitrite oxidoreductase, alpha subunit: narG; nitrate reductase / nitrite oxidoreductase, beta subunit: narH; nitrate reductase gamma subunit: BTK_11760.
  UDP-N-acetyl-alpha-D-glucosamine <=> UDP-N-acetyl-D-mannosamine (R00420, EC 5.1.3.14). Catalysed by UDP-N-acetylglucosamine 2-epimerase (non-hydrolysing): BTK_27535.
  Hexadecanoic acid <=> Palmitoyl-CoA. ATP + Hexadecanoic acid + CoA <=> AMP + Palmitoyl-CoA + Diphosphate (R01280, EC 6.2.1.3). Catalysed by long-chain-fatty-acid---CoA ligase: BTK_06275, BTK_23750.
  Ubiquinone + NADH + H+ => Ubiquinol + NAD+. Ubiquinone + NADH + H+ + 4 H+ <=> Ubiquinol + NAD+ + 4 H+ (R11945, EC 7.1.1.2). Catalysed by NADH-quinone oxidoreductase subunit A: BTK_28055; NADH-quinone oxidoreductase subunit B: BTK_28050; NADH-quinone oxidoreductase subunit C: BTK_28045; NADH-quinone oxidoreductase subunit D: BTK_28040; NADH-quinone oxidoreductase subunit H: BTK_28035; NADH-quinone oxidoreductase subunit I: BTK_28030; NADH-quinone oxidoreductase subunit J: BTK_28025; NADH-quinone oxidoreductase subunit K: BTK_28020; NADH-quinone oxidoreductase subunit M: BTK_28005; NADH-quinone oxidoreductase subunit N: BTK_28000.
  D-Ribose 5-phosphate <=> 5-Phospho-alpha-D-ribose 1-diphosphate. ATP + D-Ribose 5-phosphate <=> AMP + 5-Phospho-alpha-D-ribose 1-diphosphate (R01049, EC 2.7.6.1). Catalysed by ribose-phosphate pyrophosphokinase: BTK_00250.
  D-Ribose 5-phosphate + D-Glyceraldehyde 3-phosphate + L-Glutamine <=> Pyridoxal phosphate. D-Ribose 5-phosphate + D-Glyceraldehyde 3-phosphate + L-Glutamine <=> Pyridoxal phosphate + L-Glutamate + 3 H2O + Orthophosphate (R10089, EC 4.3.3.6). Catalysed by pyridoxal 5'-phosphate synthase pdxS subunit: BTK_00075; pyridoxal 5'-phosphate synthase pdxT subunit: BTK_00080.
  2-Oxoadipate <=> Glutaryl-CoA. 2-Oxoadipate + CoA + NAD+ <=> Glutaryl-CoA + CO2 + NADH + H+ (R01933, EC 1.2.1.-). Catalysed by dihydrolipoyl dehydrogenase: acoL, BTK_20945, BTK_21985; 2-oxoglutarate dehydrogenase E2 component (dihydrolipoamide succinyltransferase): BTK_07595.
  Malonyl-[acyl-carrier protein] + Hexadecanoyl-[acp] <=> 3-Oxostearoyl-[acp]. Hexadecanoyl-[acp] + Malonyl-[acyl-carrier protein] <=> 3-Oxostearoyl-[acp] + Acyl-carrier protein + CO2 (R07762, EC 2.3.1.179). Catalysed by 3-oxoacyl-[acyl-carrier-protein] synthase II: BTK_05545, BTK_07185.
  3-Oxostearoyl-[acp] <=> (3R)-3-Hydroxyoctadecanoyl-[acyl-carrier protein]. 3-Oxostearoyl-[acp] + NADPH + H+ <=> (3R)-3-Hydroxyoctadecanoyl-[acyl-carrier protein] + NADP+ (R07763, EC 1.1.1.100). Catalysed by 3-oxoacyl-[acyl-carrier protein] reductase: BTK_00830, BTK_13515, BTK_13890, BTK_17660, fabG.
  (3R)-3-Hydroxyoctadecanoyl-[acyl-carrier protein] <=> (2E)-Octadecenoyl-[acp]. (3R)-3-Hydroxyoctadecanoyl-[acyl-carrier protein] <=> (2E)-Octadecenoyl-[acp] + H2O (R07764, EC 2.3.1.-, 4.2.1.-). Catalysed by 3-hydroxyacyl-[acyl-carrier-protein] dehydratase: BTK_15260, fabZ.
  (2E)-Octadecenoyl-[acp] <=> Octadecanoyl-[acyl-carrier protein]. (2E)-Octadecenoyl-[acp] + NADH + H+ <=> Octadecanoyl-[acyl-carrier protein] + NAD+ (R07765, EC 1.3.1.9). Catalysed by enoyl-[acyl-carrier protein] reductase I: BTK_07395.
  Octanoic acid <=> [Lipoyl-carrier protein E2]-N6-octanoyl-L-lysine. ATP + Octanoic acid + Lipoyl-carrier protein E2 <=> [Lipoyl-carrier protein E2]-N6-octanoyl-L-lysine + AMP + Diphosphate (R12429, EC 6.3.1.20). Catalysed by lipoate---protein ligase: BTK_06265.
  Retinol <=> Retinal. Retinol + NAD+ <=> Retinal + NADH + H+ (R02124, EC 1.1.1.1). Catalysed by alcohol dehydrogenase: BTK_18450; S-(hydroxymethyl)glutathione dehydrogenase / alcohol dehydrogenase: BTK_14165; alcohol dehydrogenase, propanol-preferring: BTK_12435.
  CoA <=> Acyl-carrier protein. CoA + Apo-[acyl-carrier protein] <=> Adenosine 3',5'-bisphosphate + Acyl-carrier protein (R01625, EC 2.7.8.7, 2.7.8.-). Catalysed by holo-[acyl-carrier protein] synthase: acpS (BTK_01245); 4'-phosphopantetheinyl transferase: BTK_12890, BTK_13505, BTK_29554.
  Butanoyl-CoA <=> Acetoacetyl-CoA. Butanoyl-CoA + Acetoacetate <=> Butanoic acid + Acetoacetyl-CoA (R01365, EC 2.8.3.9). Catalysed by acetate CoA/acetoacetate CoA-transferase alpha subunit: BTK_12570; acetate CoA/acetoacetate CoA-transferase beta subunit: BTK_12575.
  Acetoacetyl-CoA <=> Acetoacetate. Acetoacetyl-CoA + Acetate <=> Acetoacetate + Acetyl-CoA (R01359, EC 2.8.3.8). Catalysed by acetate CoA/acetoacetate CoA-transferase alpha subunit: BTK_12570; acetate CoA/acetoacetate CoA-transferase beta subunit: BTK_12575.
  Acetoacetyl-CoA <=> (S)-3-Hydroxybutanoyl-CoA. (S)-3-Hydroxybutanoyl-CoA + NADP+ <=> Acetoacetyl-CoA + NADPH + H+ (R01976, EC 1.1.1.157). Catalysed by 3-hydroxybutyryl-CoA dehydrogenase: BTK_28290, BTK_28340, BTK_29499.
  (R)-3-Hydroxybutanoyl-CoA <=> Poly-beta-hydroxybutyrate. n (R)-3-Hydroxybutanoyl-CoA <=> Poly-beta-hydroxybutyrate + n CoA (R04254, EC 2.3.1.304). Catalysed by poly[(R)-3-hydroxyalkanoate] polymerase subunit PhaC: BTK_07880.
  3-Oxopropanoate <=> beta-Alanine. beta-Alanine + 2-Oxoglutarate <=> 3-Oxopropanoate + L-Glutamate (R00908, EC 2.6.1.19). Catalysed by 4-aminobutyrate aminotransferase / (S)-3-amino-2-methylpropionate transaminase / 5-aminovalerate transaminase: BTK_01985.
  Propanoyl-CoA <=> Propanoyl phosphate. Propanoyl-CoA + Orthophosphate <=> Propanoyl phosphate + CoA (R00921, EC 2.3.1.8). Catalysed by phosphate acetyltransferase: eutD.
  Propanoyl-CoA <=> 2-Methylacetoacetyl-CoA. Propanoyl-CoA + Acetyl-CoA <=> CoA + 2-Methylacetoacetyl-CoA (R00927, EC 2.3.1.16). Catalysed by acetyl-CoA acyltransferase: BTK_26540.
  Propanoyl-CoA <=> Enzyme N6-(S-propyldihydrolipoyl)lysine. Propanoyl-CoA + Enzyme N6-(dihydrolipoyl)lysine <=> CoA + Enzyme N6-(S-propyldihydrolipoyl)lysine (R10998, EC 2.3.1.168). Catalysed by 2-oxoisovalerate dehydrogenase E2 component (dihydrolipoyl transacylase): BTK_21970.
  Fumarate <=> L-Aspartate. L-Aspartate <=> Fumarate + Ammonia (R00490, EC 4.3.1.1). Catalysed by aspartate ammonia-lyase: aspA (BTK_03470), aspA (BTK_03505), BTK_10045.
  L-Glutamate <=> L-Glutamine. L-Glutamine + H2O <=> L-Glutamate + Ammonia (R00256, EC 3.5.1.2, 6.3.5.5). Catalysed by glutaminase: BTK_02895; carbamoyl-phosphate synthase large subunit: carB; carbamoyl-phosphate synthase small subunit: BTK_20530; phosphoribosylformylglycinamidine synthase subunit PurQ / glutaminase: BTK_01825.
  2-Oxoglutaramate <=> 2-Oxoglutarate. 2-Oxoglutaramate + H2O <=> 2-Oxoglutarate + Ammonia (R00269, EC 3.5.1.3). Catalysed by omega-amidase: BTK_21330.
  L-Glutamate <=> D-Glutamate (R00260, EC 5.1.1.3). Catalysed by glutamate racemase: BTK_23605.
  2-Oxoglutarate <=> L-Glutamate. 2 L-Glutamate + NADP+ <=> L-Glutamine + 2-Oxoglutarate + NADPH + H+ (R00114, EC 1.4.1.13). Catalysed by glutamate synthase (NADPH) large chain: BTK_03040.
  L-Glutamate <=> (S)-1-Pyrroline-5-carboxylate. (S)-1-Pyrroline-5-carboxylate + NAD+ + 2 H2O <=> L-Glutamate + NADH + H+ (R00707, EC 1.2.1.88). Catalysed by 1-pyrroline-5-carboxylate dehydrogenase: BTK_01905.
  2-Oxoglutarate <=> L-Glutamate. L-Glutamate + NAD+ + H2O <=> 2-Oxoglutarate + Ammonia + NADH + H+ (R00243, EC 1.4.1.2). Catalysed by glutamate dehydrogenase: BTK_08740.
  (4R)-4-Hydroxy-2-oxoglutarate <=> L-erythro-4-Hydroxyglutamate. L-erythro-4-Hydroxyglutamate + 2-Oxoglutarate <=> (4R)-4-Hydroxy-2-oxoglutarate + L-Glutamate (R05052, EC 2.6.1.1). Catalysed by aspartate aminotransferase: BTK_09035.
  L-erythro-4-Hydroxyglutamate <=> L-1-Pyrroline-3-hydroxy-5-carboxylate. L-1-Pyrroline-3-hydroxy-5-carboxylate + NAD+ + 2 H2O <=> L-erythro-4-Hydroxyglutamate + NADH + H+ (R04444, EC 1.2.1.88). Catalysed by 1-pyrroline-5-carboxylate dehydrogenase: BTK_01905.

This pathway is Metabolic pathways - Bacillus thuringiensis serovar kurstaki HD-1.
KEGG pathway bthi01100
